Folate biosynthesis in an organism or community that the file does not name
Subsystem of SRR9206510.asm1 (Gibbons-Lab/2021_microbiome_course_data), a genome-scale metabolic model of an organism or community that the file does not name. It holds 6 reactions and 4 genes.
The model file names no subsystems; reactions are grouped by the subsystem or pathway that their identifiers have in BiGG, VMH, KEGG or MetaCyc, so a group may be only a fragment of its pathway.

reaction | equation | compartment | EC | gene rule | PMID
DACL | 4-aminobenzoate-glutamate + H2O + H+ <=> 4-Aminobenzoate + D-Glutamate | cytosol | - | - | -
Dihydropteroate synthase | 2 Amino 4 hydroxy 6 hydroxymethyl 7 8 dihydropteridine + 4-Aminobenzoate => Dihydropteroate + H2O | cytosol | - | k141_62_47 | -
Dihydrofolate:NAD+ oxidoreductase | Folate + H+ + Nicotinamide adenine dinucleotide - reduced => 7,8-Dihydrofolate + Nicotinamide adenine dinucleotide | cytosol | 1.5.1.3 | k141_117_136 | -
Dihydroneopterin aldolase | Dihydroneopterin => 2 Amino 4 hydroxy 6 hydroxymethyl 7 8 dihydropteridine + Glycolaldehyde | cytosol | - | k141_63_34 or k141_82_104 | -
5,6,7,8-Tetrahydrofolate:NAD+ oxidoreductase | Folate + 2 H+ + 2 Nicotinamide adenine dinucleotide - reduced => 2 Nicotinamide adenine dinucleotide + 5,6,7,8-Tetrahydrofolate | cytosol | 1.5.1.3 | k141_117_136 | -
5,6,7,8-Tetrahydrofolate:NADP+ oxidoreductase | Folate + 2 H+ + 2 Nicotinamide adenine dinucleotide phosphate - reduced => 2 Nicotinamide adenine dinucleotide phosphate + 5,6,7,8-Tetrahydrofolate | cytosol | 1.5.1.3 | k141_117_136 | -